One subsystem of 386894.6 (emmamglass/ProbioticsAndWomensHealth), a genome-scale metabolic model of Streptococcus iniae 9117: 3 reactions and 2 genes.
The model file names no subsystems; reactions are grouped by the subsystem or pathway that their identifiers have in BiGG, VMH, KEGG or MetaCyc, so a group may be only a fragment of its pathway.
Identifiers like pca:Pcar_1664 are KEGG genes, often of other species, which seem to stand in for this genome's matching genes.

1. Pimelyl-[Acyl-Carrier Protein] Methyl Ester Hydrolase, EC 3.1.1.85
   O-[S-(6-methoxycarbonylhexanoyl)pantetheine-4'-phosphoryl]-L-serine(1-) residue + H2O ⇌ 7-Hydroxy-7-oxoheptanoyl-[acyl-carrier protein] + Methanol  (cytosol)
   Genes: pca:Pcar_1664

2. Biotin:CoA ligase (AMP-forming), EC 6.2.1.11, 6.3.4.10, 6.3.4.11
   BIOT + ATP → Biotinyl-5-AMP + PPi  (cytosol)
   Genes: siq:DQ08_03185

3. Biotinyl-5'-AMP:apo-[carboxylase] ligase (AMP-forming), EC 6.3.4.10, 6.3.4.11, 6.3.4.15
   Apo-[carboxylase] + Biotinyl-5-AMP ⇌ Holo-[carboxylase] + AMP + 2 H+  (cytosol)
   Genes: siq:DQ08_03185

Genes: pca:Pcar_1664, siq:DQ08_03185

Subsystem: Biotin metabolism